One subsystem of GCA_040096145.1 (dienerlab/2026_strain_course), a genome-scale metabolic model of an organism or community that the file does not name: 19 reactions and 4 genes.

- CoA + 3-Oxoadipyl-CoA -> Acetyl-CoA + Succinyl-CoA in the cytosol. Succinyl-CoA:acetyl-CoA C-acyltransferase (EC 2.3.1.16, 2.3.1.9), encoded by JBBMFH010000001_1_378 or JBBMFH010000024_1_6 or JBBMFH010000034_1_6 or JBBMFH010000047_1_14.
- Acetyl-CoA + Propionyl-CoA <-> CoA + 2-Methylacetoacetyl-CoA in the cytosol. acetyl-CoA:propanoyl-CoA 2-C-acetyltransferase (EC 2.3.1.16, 2.3.1.9), encoded by JBBMFH010000001_1_378 or JBBMFH010000024_1_6 or JBBMFH010000034_1_6 or JBBMFH010000047_1_14.
- Acetyl-CoA + Butyryl-CoA <-> CoA + 3-Oxohexanoyl-CoA in the cytosol. butanoyl-CoA:acetyl-CoA C-butanoyltransferase (EC 2.3.1.16, 2.3.1.9), encoded by JBBMFH010000001_1_378 or JBBMFH010000024_1_6 or JBBMFH010000034_1_6 or JBBMFH010000047_1_14.
- Acetyl-CoA + Octanoyl-CoA <-> CoA + 3-Oxodecanoyl-CoA in the cytosol. Octanoyl-CoA:acetyl-CoA C-acyltransferase (EC 2.3.1.16, 2.3.1.9), encoded by JBBMFH010000001_1_378 or JBBMFH010000024_1_6 or JBBMFH010000034_1_6 or JBBMFH010000047_1_14.
- Acetyl-CoA + Myristoyl-CoA <-> CoA + 3-Oxopalmitoyl-CoA in the cytosol. myristoyl-CoA:acetylCoA C-myristoyltransferase (EC 2.3.1.16, 2.3.1.9), encoded by JBBMFH010000001_1_378 or JBBMFH010000024_1_6 or JBBMFH010000034_1_6 or JBBMFH010000047_1_14.
- Acetyl-CoA + Decanoyl-CoA <-> CoA + 3-Oxododecanoyl-CoA in the cytosol. Decanoyl-CoA:acetyl-CoA C-acyltransferase (EC 2.3.1.16, 2.3.1.9), encoded by JBBMFH010000001_1_378 or JBBMFH010000024_1_6 or JBBMFH010000034_1_6 or JBBMFH010000047_1_14.
- Acetyl-CoA + Hexanoyl-CoA <-> CoA + 3-Oxooctanoyl-CoA in the cytosol. Hexanoyl-CoA:acetyl-CoA C-acyltransferase (EC 2.3.1.16, 2.3.1.9), encoded by JBBMFH010000001_1_378 or JBBMFH010000024_1_6 or JBBMFH010000034_1_6 or JBBMFH010000047_1_14.
- CoA + Benzoyl acetyl-CoA <-> H+ + Acetyl-CoA + Benzoyl-CoA in the cytosol. rxn03796 (EC 2.3.1.16, 2.3.1.9), encoded by JBBMFH010000001_1_378 or JBBMFH010000024_1_6 or JBBMFH010000034_1_6 or JBBMFH010000047_1_14.
- Acetyl-CoA + Acyl-CoA <-> CoA + 3-Oxoacyl-CoA in the cytosol. Acyl-CoA:acetyl-CoA C-acyltransferase (EC 2.3.1.16, 2.3.1.9), encoded by JBBMFH010000001_1_378 or JBBMFH010000024_1_6 or JBBMFH010000034_1_6 or JBBMFH010000047_1_14.
- Acetyl-CoA + Lauroyl-CoA <-> CoA + 3-Oxotetradecanoyl-CoA in the cytosol. Lauroyl-CoA:acetyl-CoA C-acyltransferase (EC 2.3.1.16, 2.3.1.9), encoded by JBBMFH010000001_1_378 or JBBMFH010000024_1_6 or JBBMFH010000034_1_6 or JBBMFH010000047_1_14.
- Acetyl-CoA + OPC6-CoA <-> CoA + 3-Oxo-OPC8-CoA in the cytosol. rxn07681 (EC 2.3.1.16, 2.3.1.9), encoded by JBBMFH010000001_1_378 or JBBMFH010000024_1_6 or JBBMFH010000034_1_6 or JBBMFH010000047_1_14.
- Acetyl-CoA + OPC4-CoA <-> CoA + 3-Oxo-OPC6-CoA in the cytosol. rxn07685 (EC 2.3.1.16, 2.3.1.9), encoded by JBBMFH010000001_1_378 or JBBMFH010000024_1_6 or JBBMFH010000034_1_6 or JBBMFH010000047_1_14.
- Acetyl-CoA + (+)-7-Isojasmonic acid CoA <-> CoA + 3-Oxo-OPC4-CoA in the cytosol. rxn07689 (EC 2.3.1.16, 2.3.1.9), encoded by JBBMFH010000001_1_378 or JBBMFH010000024_1_6 or JBBMFH010000034_1_6 or JBBMFH010000047_1_14.
- Acetyl-CoA + (4Z,7Z,10Z,13Z,16Z,19Z)-Docosahexaenoyl-CoA <-> CoA + (6Z,9Z,12Z,15Z,18Z,21Z)-3-Oxotetracosahexa-6,9,12,15,18,21-enoyl-CoA in the cytosol. rxn07727 (EC 2.3.1.16, 2.3.1.9), encoded by JBBMFH010000001_1_378 or JBBMFH010000024_1_6 or JBBMFH010000034_1_6 or JBBMFH010000047_1_14.
- Acetyl-CoA + (4Z,7Z,10Z,13Z,16Z)-Docosapentaenoyl-CoA <-> CoA + (6Z,9Z,12Z,15Z,18Z)-3-Oxotetracosapenta-6,9,12,15,18-enoyl-CoA in the cytosol. rxn07743 (EC 2.3.1.16, 2.3.1.9), encoded by JBBMFH010000001_1_378 or JBBMFH010000024_1_6 or JBBMFH010000034_1_6 or JBBMFH010000047_1_14.
- CoA + 7-Methyl-3-oxo-6-octenoyl-CoA <-> Acetyl-CoA + 5-Methylhex-4-enoyl-CoA in the cytosol. 7-methyl-3-oxo-6-octenoyl-CoA:acetyl-CoA C-acyltransferase (EC 2.3.1.16, 2.3.1.9), encoded by JBBMFH010000001_1_378 or JBBMFH010000024_1_6 or JBBMFH010000034_1_6 or JBBMFH010000047_1_14.
- CoA + 5-Methyl-3-oxo-4-hexenoyl-CoA <-> H+ + Acetyl-CoA + Dimethylacryloyl-CoA in the cytosol. 3-methylcrotonyl-CoA:acetyl-CoA C-acyltransferase (EC 2.3.1.16, 2.3.1.9), encoded by JBBMFH010000001_1_378 or JBBMFH010000024_1_6 or JBBMFH010000034_1_6 or JBBMFH010000047_1_14.
- CoA + 3alpha,7alpha-Dihydroxy-5beta-24-oxocholestanoyl-CoA -> Propionyl-CoA + Chenodeoxyglycocholoyl-CoA in the cytosol. acetyl-CoA C-acyltransferase, putative / 3-ketoacyl-CoA thiolase, putative (EC 2.3.1.16, 2.3.1.9), encoded by JBBMFH010000001_1_378 or JBBMFH010000024_1_6 or JBBMFH010000034_1_6 or JBBMFH010000047_1_14.
- CoA + 3-Oxostearoyl-CoA -> H+ + Acetyl-CoA + Palmitoyl-CoA in the cytosol. 3-ketoacyl-CoA thiolase (EC 2.3.1.16, 2.3.1.9), encoded by JBBMFH010000001_1_378 or JBBMFH010000024_1_6 or JBBMFH010000034_1_6 or JBBMFH010000047_1_14.

Genes: JBBMFH010000001_1_378, JBBMFH010000024_1_6, JBBMFH010000034_1_6, JBBMFH010000047_1_14

Subsystem: 4-ethylphenol degradation (anaerobic)